One subsystem of AGORA2 Escherichia coli P0304816 5, a genome-scale metabolic model of Escherichia coli P0304816 5, version 2.01: 9 reactions and 8 genes.

reaction | equation | compartment | EC | gene rule | PMID
Ferrochelatase, Cytosol | Fe2+ + Protoporphyrin => 2 H+ + Protoheme | cytosol | - | ECP03048165_RS04915 | -
Heme O synthase | Farnesyl diphosphate + H2O + Protoheme => Heme O + Diphosphate | cytosol | 2.5.1.- | ECP03048165_RS04675 | -
glutamate-1-semialdehyde aminotransferase | L-Glutamate 1-semialdehyde <=> 5-Amino-4-oxopentanoate | cytosol | 5.4.3.8 | ECP03048165_RS02880 | -
Porphobilinogen Synthase | 2 5-Amino-4-oxopentanoate => 2 H2O + H+ + Porphobilinogen | cytosol | 4.2.1.24 | ECP03048165_RS04370 | -
Hydroxymethylbilane Synthase | H2O + 4 Porphobilinogen => Hydroxymethylbilane + 4 Ammonium | cytosol | 2.5.1.61, 4.3.1.8 | ECP03048165_RS23145 | -
Uroporphyrinogen-Iii Synthase | Hydroxymethylbilane => H2O + Uroporphyrinogen III | cytosol | 4.2.1.75 | ECP03048165_RS23140 | -
Uroporphyrinogen Decarboxylase (Uroporphyrinogen Iii) | 4 H+ + Uroporphyrinogen III => 4 CO2 + Coproporphyrinogen III | cytosol | 4.1.1.37 | ECP03048165_RS24190 | -
Coproporphyrinogen Oxidase (O2 Required) | Coproporphyrinogen III + 2 H+ + O2 => 2 CO2 + 2 H2O + Protoporphyrinogen IX | cytosol | 1.3.3.3 | ECP03048165_RS15830 | -
uroporphyrinogen decarboxylase (uroporphyrinogen I) | UroporphyrinogenI + 4 H+ => 4 CO2 + Coproporphyrinogen I | cytosol | 4.1.1.37 | ECP03048165_RS24190 | -

Genes: ECP03048165_RS15830, ECP03048165_RS04915, ECP03048165_RS02880, ECP03048165_RS04675, ECP03048165_RS23145, ECP03048165_RS04370, ECP03048165_RS23140, ECP03048165_RS24190

Subsystem: Heme synthesis